S1SBMLmodel (csiharath/Mitocore_Calpainopathy): Mitochondrial transporters - characterised
Organism: Homo sapiens
30 reactions and 16 genes.

- Orthophosphate [mitochondrion] + Succinate [cytosol] ⇌ Orthophosphate [cytosol] + Succinate [mitochondrion]. SUCCt2m Dicarboxylate carrier (DIC) - antiport succinate for phosphate, encoded by SLC25A10.
- Sulfite [mitochondrion] + Succinate [cytosol] ⇌ Sulfite [cytosol] + Succinate [mitochondrion]. r0830 Dicarboxylate carrier (DIC) - antiport succinate for sulfite, encoded by SLC25A10.
- Sulfite [mitochondrion] + (S)-Malate [cytosol] ⇌ Sulfite [cytosol] + (S)-Malate [mitochondrion]. MALSO3tm Dicarboxylate carrier (DIC) - antiport malate for sulfite, encoded by SLC25A10.
- Orthophosphate [mitochondrion] + (S)-Malate [cytosol] ⇌ Orthophosphate [cytosol] + (S)-Malate [mitochondrion]. MALtm Dicarboxylate carrier (DIC) - antiport malate for phosphate, encoded by SLC25A10.
- (S)-Malate [cytosol] + Thiosulfate [mitochondrion] ⇌ (S)-Malate [mitochondrion] + Thiosulfate [cytosol]. MALTSULtm Dicarboxylate carrier (DIC) - antiport malate for thiosulfate, encoded by SLC25A10.
- (S)-Malate [cytosol] + Sulfate [mitochondrion] ⇌ (S)-Malate [mitochondrion] + Sulfate [cytosol]. MALSO4tm Dicarboxylate carrier (DIC) - antiport malate for sulfate, encoded by SLC25A10.
- Succinate [cytosol] + (S)-Malate [mitochondrion] ⇌ Succinate [mitochondrion] + (S)-Malate [cytosol]. SUCCt3m MitoCore Dicarboxylate carrier (DIC) - antiport succinate for malate, encoded by SLC25A10.
- Citrate [mitochondrion] + (S)-Malate [cytosol] + H [cytosol] + Proton Motive Force [cytosol] → Citrate [cytosol] + (S)-Malate [mitochondrion] + H [mitochondrion] + Proton Motive Force [mitochondrion]. CITtamB Citrate Carrier (CIC) - Citrate for Malate, encoded by SLC25A1.
- H [cytosol] + 0.18 Proton Motive Force [cytosol] + Orthophosphate [cytosol] ⇌ H [mitochondrion] + 0.18 Proton Motive Force [mitochondrion] + Orthophosphate [mitochondrion]. PIt2mB MitoCore Phosphate carrier (PIC) - Symport phosphate and H+ together, encoded by SLC25A3.
- ATP [mitochondrion] + ADP [cytosol] + 0.82 Proton Motive Force [cytosol] ⇌ ATP [cytosol] + ADP [mitochondrion] + 0.82 Proton Motive Force [mitochondrion]. ATPtmB MitoCore ADP/ATP carrier - antiport ATP for ADP, encoded by SLC25A4 or SLC25A5 or ENSG00000169100.
- CoA [cytosol] + AMP [mitochondrion] + 1.64 Proton Motive Force [mitochondrion] → CoA [mitochondrion] + AMP [cytosol] + 1.64 Proton Motive Force [cytosol]. COAtmB MitoCore CoA carrier (CoAPC) - antiport CoA for AMP, encoded by SLC25A42. Closed in the default model.
- Isocitrate [mitochondrion] + (S)-Malate [cytosol] + H [cytosol] + Proton Motive Force [cytosol] → Isocitrate [cytosol] + (S)-Malate [mitochondrion] + H [mitochondrion] + Proton Motive Force [mitochondrion]. r0913 Citrate Carrier (CIC) - Isocitrate for Malate, encoded by SLC25A1.
- CoA [cytosol] + ADP [mitochondrion] + 0.82 Proton Motive Force [mitochondrion] → CoA [mitochondrion] + ADP [cytosol] + 0.82 Proton Motive Force [cytosol]. COAtmC MitoCore CoA carrier (CoAPC) - antiport CoA for ADP, encoded by SLC25A42. Closed in the default model.
- Phosphoenolpyruvate [mitochondrion] + Citrate [cytosol] + H [cytosol] + Proton Motive Force [cytosol] → Phosphoenolpyruvate [cytosol] + Citrate [mitochondrion] + H [mitochondrion] + Proton Motive Force [mitochondrion]. CITtbm Citrate Carrier (CIC) - Citrate for PEP, encoded by SLC25A1.
- L-Ornithine [cytosol] + L-Citrulline [mitochondrion] + 0.82 Proton Motive Force [cytosol] ⇌ L-Ornithine [mitochondrion] + L-Citrulline [cytosol] + 0.82 Proton Motive Force [mitochondrion]. ORNt4mB MitoCore Ornithine carrier (ORC1) - antiport ornithine for citrulline, encoded by SLC25A15.
- L-Lysine [cytosol] + L-Citrulline [mitochondrion] + 0.82 Proton Motive Force [cytosol] ⇌ L-Lysine [mitochondrion] + L-Citrulline [cytosol] + 0.82 Proton Motive Force [mitochondrion]. r2398B MitoCore Ornithine carrier (ORC1) - antiport lysine for citrulline, encoded by SLC25A15.
- L-Arginine [cytosol] + L-Citrulline [mitochondrion] + 0.82 Proton Motive Force [cytosol] ⇌ L-Arginine [mitochondrion] + L-Citrulline [cytosol] + 0.82 Proton Motive Force [mitochondrion]. r2402B MitoCore Ornithine carrier (ORC1) - arginine for citrulline, encoded by SLC25A15.
- L-Lysine [cytosol] + 0.82 Proton Motive Force [cytosol] ⇌ L-Lysine [mitochondrion] + 0.82 Proton Motive Force [mitochondrion]. LYStmB MitoCore Basic amino acid carrier (hBAC) - lysine, encoded by SLC25A29.
- L-Ornithine [mitochondrion] + 0.82 Proton Motive Force [mitochondrion] ⇌ L-Ornithine [cytosol] + 0.82 Proton Motive Force [cytosol]. ORNt3mB MitoCore Basic amino acid carrier (hBAC) - ornithine, encoded by SLC25A29.
- Citrate [cytosol] + Isocitrate [mitochondrion] + H [cytosol] + Proton Motive Force [cytosol] → Citrate [mitochondrion] + Isocitrate [cytosol] + H [mitochondrion] + Proton Motive Force [mitochondrion]. r0917 Citrate Carrier (CIC) - Citrate for Isocitrate, encoded by SLC25A1.
- L-Arginine [cytosol] + 0.82 Proton Motive Force [cytosol] ⇌ L-Arginine [mitochondrion] + 0.82 Proton Motive Force [mitochondrion]. ARGtmB MitoCore Basic amino acid carrier (hBAC) - arginine, encoded by SLC25A29.
- H [cytosol] + Acetoacetate [cytosol] + 0.18 Proton Motive Force [mitochondrion] ⇌ H [mitochondrion] + Acetoacetate [mitochondrion] + 0.18 Proton Motive Force [cytosol]. ACACt2mB MitoCore Pyruvate Carrier - Acetoacetate transport via proton symport, encoded by MPC1 and MPC2.
- Citrate [mitochondrion] + Isocitrate [cytosol] + H [cytosol] + Proton Motive Force [cytosol] → Citrate [cytosol] + Isocitrate [mitochondrion] + H [mitochondrion] + Proton Motive Force [mitochondrion]. r0917b MitoCore Citrate Carrier (CIC) - Citrate for Isocitrate, encoded by SLC25A1.
- 1.64 Proton Motive Force [cytosol] + Fe2 [cytosol] ⇌ 1.64 Proton Motive Force [mitochondrion] + Fe2 [mitochondrion]. FE2tm MitoFerrin carrier, encoded by SLC25A37 or SLC25A28.
- H [cytosol] + Proton Motive Force [cytosol] → H [mitochondrion] + Proton Motive Force [mitochondrion]. HtmB MitoCore UCP uncoupling protein - Proton Cyto to Proton Mito, encoded by UCP2 or UCP3.
- H [cytosol] + 0.18 Proton Motive Force [cytosol] + L-Glutamate [cytosol] → H [mitochondrion] + 0.18 Proton Motive Force [mitochondrion] + L-Glutamate [mitochondrion]. GLUt2mB MitoCore Glutamate Carrier (GC2) - Symport L-glutamate with proton together, encoded by SLC25A18.
- H [cytosol] + 0.18 Proton Motive Force [cytosol] + Pyruvate [cytosol] → H [mitochondrion] + Pyruvate [mitochondrion] + 0.18 Proton Motive Force [mitochondrion]. PYRt2m Pyruvate Carrier - pyruvate transport via proton symport, encoded by MPC1 and MPC2.
- Succinate [cytosol] + Thiosulfate [mitochondrion] ⇌ Succinate [mitochondrion] + Thiosulfate [cytosol]. r0830B MitoCore Dicarboxylate carrier (DIC) - antiport succinate for thiosulfate, encoded by SLC25A10.
- Sulfate [mitochondrion] + Succinate [cytosol] ⇌ Sulfate [cytosol] + Succinate [mitochondrion]. r0829 Dicarboxylate carrier (DIC) - antiport succinate for sulfate, encoded by SLC25A10.
- L-Histidine [cytosol] ⇌ L-Histidine [mitochondrion]. r1427 Basic amino acid carrier (hBAC) - L-histidine, encoded by SLC25A29.